SRR9205686.asm1 (Gibbons-Lab/2021_microbiome_course_data): Aromatic Compounds Degradation, B Ketoadipate pathway
Organism: an organism or community that the file does not name
5 reactions.
The model file names no subsystems; reactions are grouped by the subsystem or pathway that their identifiers have in BiGG, VMH, KEGG or MetaCyc, so a group may be only a fragment of its pathway.

reaction | equation | compartment | EC | gene rule | PMID
DHSKDH: Dehydroshikimate dehydratase | 3-Dehydroshikimate -> 3,4-Dihydroxybenzoate + H2O | cytosol | 4.2.1.118 | - | -
PCADYOX: Protocatechuate 3 4 dioxygenase | 3,4-Dihydroxybenzoate + O2 -> Cis,cis-Butadiene-1,2,4-tricarboxylate + 2 H+ | cytosol | 1.13.11.3 | - | -
MUCCY_kt: 3 carboxy cis cis muconate cycloisomerase | Cis,cis-Butadiene-1,2,4-tricarboxylate + H+ -> 4-Carboxymuconolactone | cytosol | 5.5.1.2 | - | -
OXOAEL: 3-oxoadipate enol-lactone hydrolase | 5-Oxo-4,5-dihydrofuran-2-acetate + H2O -> 3-Oxoadipate + H+ | cytosol | 3.1.1.24 | - | -
3OADPCOAT: 3-oxoadipate CoA-transferase | 3-Oxoadipate + Succinyl-CoA -> 3-Oxoadipyl-CoA + Succinate | cytosol | 2.8.3.6 | - | -